Pathway: Metabolic pathways - Macrococcoides bohemicum (part 6 of 6)
KEGG pathway mboe01100
Organism: Macrococcoides bohemicum (Prokaryotes > Bacteria > Bacilli > Macrococcoides)
Projected from a reference pathway through KEGG orthologs, so not all of it need apply to this organism.

[Other genes on the map]
- HT586_05150: penicillin-binding protein [K12552; EC 3.4.-.-]
- HT586_07745: penicillin-binding protein 2 [K12553; EC 3.4.-.-]
- HT586_10310: aldehyde dehydrogenase [K25072; EC 1.2.99.10, 1.2.99.-]
- HT586_04265: fumarylacetoacetate hydrolase family protein [K29029; EC 5.3.2.2]

[Modules complete in this genome]
- Cysteine biosynthesis, serine => cysteine (M00021)
- Shikimate pathway, phosphoenolpyruvate + erythrose-4P => chorismate (M00022)
- Riboflavin biosynthesis, plants and bacteria, GTP => riboflavin/FMN/FAD (M00125)
- Tetrahydrofolate biosynthesis, GTP => THF (M00126)
- De novo purine biosynthesis, PRPP + glutamine => IMP (M00048)
- Adenine ribonucleotide biosynthesis, IMP => ADP,ATP (M00049)
- Guanine ribonucleotide biosynthesis, IMP => GDP,GTP (M00050)
- Pyrimidine ribonucleotide biosynthesis, UMP => UDP/UTP,CDP/CTP (M00052)
- Deoxyribonucleotide biosynthesis, ADP/GDP/CDP/UDP => dATP/dGTP/dCTP/dUTP (M00053)
- Methionine salvage pathway (M00034)
- Polyamine biosynthesis, arginine => agmatine => putrescine => spermidine (M00133)
- C1-unit interconversion, prokaryotes (M00140)
- Histidine degradation, histidine => N-formiminoglutamate => glutamate (M00045)
- Citrate cycle, first carbon oxidation, oxaloacetate => 2-oxoglutarate (M00010)
- Citrate cycle, second carbon oxidation, 2-oxoglutarate => oxaloacetate (M00011)
- Glycolysis, core module involving three-carbon compounds (M00002)
- Gluconeogenesis, oxaloacetate => fructose-6P (M00003)
- Pentose phosphate pathway (Pentose phosphate cycle) (M00004)
- PRPP biosynthesis, ribose-5P => PRPP (M00005)
- Pentose phosphate pathway, oxidative phase, glucose-6P => ribulose-5P (M00006)
- Glycolysis (Embden-Meyerhof pathway), glucose => pyruvate (M00001)
- NAD biosynthesis, aspartate => quinolinate => NAD (M00115)
- Menaquinone biosynthesis, chorismate (+ polyprenyl-PP) => menaquinol (M00116)
- Pantothenate biosynthesis, valine/L-aspartate => pantothenate (M00119)
- Pentose phosphate pathway, non-oxidative phase, fructose-6P => ribose-5P (M00007)
- Citrate cycle (TCA cycle, Krebs cycle) (M00009)
- Threonine biosynthesis, aspartate => homoserine => threonine (M00018)
- Coenzyme A biosynthesis, pantothenate => CoA (M00120)
- Cytochrome bc1 complex respiratory unit (M00151)
- Cytochrome c oxidase, prokaryotes (M00155)
- UDP-Glc biosynthesis, Glc => UDP-Glc (M00549)
- Glycine cleavage system (M00621)
- Galactose degradation, Leloir pathway, galactose => alpha-D-glucose-1P (M00632)
- UDP-Gal biosynthesis, Gal => UDP-Gal (M00554)
- F-type ATPase, prokaryotes and chloroplasts (M00157)
- Phosphate acetyltransferase-acetate kinase pathway, acetyl-CoA => acetate (M00579)
- Fatty acid biosynthesis, initiation (M00082)
- Fatty acid biosynthesis, elongation (M00083)
- Pyruvate oxidation, pyruvate => acetyl-CoA (M00307)
- Glycogen biosynthesis, glucose-1P => glycogen/starch (M00854)
- Lipoic acid biosynthesis, animals and bacteria, octanoyl-ACP => dihydrolipoyl-H => dihydrolipoyl-E2 (M00883)
- Molybdenum cofactor biosynthesis, GTP => molybdenum cofactor (M00880)
- Proline degradation, proline => glutamate (M00970)
- Proline metabolism (M00972)
- Heme biosynthesis, bacteria, glutamyl-tRNA => coproporphyrin III => heme (M00926)
- UDP-GlcNAc biosynthesis, prokaryotes, Fru-6P => UDP-GlcNAc (M00909)
- Pyridoxal phosphate biosynthesis, R5P + glyceraldehyde-3P + glutamine => pyridoxal-P (M00916)
- Thiamine salvage pathway, HMP/HET => TMP (M00899)
- UDP-MurNAc biosynthesis, Fru-6P => UDP-MurNAc (M00995)
- PreQ1 biosynthesis, GTP => 7-Aminomethyl-7-deazaguanine (M00988)
- UDP-ManNAcA biosynthesis, UDP-GlcNAc => UDP-ManNAcA (M01014)

[Related pathways]
- Glycolysis / Gluconeogenesis; Citrate cycle (TCA cycle); Pentose phosphate pathway; Pentose and glucuronate interconversions; Fructose and mannose metabolism; Galactose metabolism; Fatty acid biosynthesis; Ubiquinone and other terpenoid-quinone biosynthesis; Oxidative phosphorylation; Arginine biosynthesis; Purine metabolism; Pyrimidine metabolism; Alanine, aspartate and glutamate metabolism; Glycine, serine and threonine metabolism; Monobactam biosynthesis; Cysteine and methionine metabolism; Valine, leucine and isoleucine degradation; Valine, leucine and isoleucine biosynthesis; Lysine biosynthesis; Lysine degradation; Arginine and proline metabolism; Histidine metabolism; Tyrosine metabolism; Phenylalanine metabolism; Chlorocyclohexane and chlorobenzene degradation; Benzoate degradation; Tryptophan metabolism; Phenylalanine, tyrosine and tryptophan biosynthesis; Novobiocin biosynthesis; beta-Alanine metabolism; Taurine and hypotaurine metabolism; Selenocompound metabolism; Cyanoamino acid metabolism; D-Amino acid metabolism; Glutathione metabolism; Starch and sucrose metabolism; Amino sugar and nucleotide sugar metabolism; Streptomycin biosynthesis; O-Antigen nucleotide sugar biosynthesis; O-Antigen repeat unit biosynthesis; Exopolysaccharide biosynthesis; Peptidoglycan biosynthesis; Teichoic acid biosynthesis; Glycerolipid metabolism; Inositol phosphate metabolism; Glycerophospholipid metabolism; Pyruvate metabolism; Xylene degradation; Chloroalkane and chloroalkene degradation; Glyoxylate and dicarboxylate metabolism; Propanoate metabolism; Butanoate metabolism; C5-Branched dibasic acid metabolism; One carbon pool by folate; Methane metabolism; Thiamine metabolism; Riboflavin metabolism; Vitamin B6 metabolism; Nicotinate and nicotinamide metabolism; Pantothenate and CoA biosynthesis; Biotin metabolism; Lipoic acid metabolism; Folate biosynthesis; Porphyrin metabolism; Terpenoid backbone biosynthesis; Nitrogen metabolism; Sulfur metabolism; Biosynthesis of various antibiotics; Biosynthesis of various plant secondary metabolites
